One subsystem of SRR9206141.asm1 (Gibbons-Lab/2021_microbiome_course_data), a genome-scale metabolic model of an organism or community that the file does not name: 23 reactions and 23 genes.
The model file names no subsystems; reactions are grouped by the subsystem or pathway that their identifiers have in BiGG, VMH, KEGG or MetaCyc, so a group may be only a fragment of its pathway.

1. L 3 aminoisobutyrate transaminase
   L-Alanine + (S)-Methylmalonate semialdehyde ⇌ L-3-Amino-isobutanoate + Pyruvate  (cytosol)
   Genes: k141_77_94

2. 2-aceto-2-hydroxybutanoate synthase, EC 2.2.1.6
   2-Oxobutanoate + H+ + Pyruvate → (S)-2-Aceto-2-hydroxybutanoate + CO2  (cytosol)
   Genes: k141_144_59 or k141_58_12 or k141_65_289 or (k141_138_18 and k141_58_12) or (k141_138_18 and k141_65_289)

3. Ketol-acid reductoisomerase (2-Acetolactate), EC 1.1.1.86
   (S)-2-Aceto-2-hydroxybutanoate + H+ + NADPH ⇌ (R)-2,3-Dihydroxy-3-methylpentanoate + NADP+  (cytosol)
   Genes: k141_58_9

4. Dihydroxy-acid dehydratase (2,3-dihydroxy-3-methylpentanoate), EC 4.2.1.9
   (R)-2,3-Dihydroxy-3-methylpentanoate → (S)-3-Methyl-2-oxopentanoate + H2O  (cytosol)
   Genes: k141_58_13

5. Isoleucine transaminase, EC 2.6.1.42
   2-Oxoglutarate + L-Isoleucine ⇌ (S)-3-Methyl-2-oxopentanoate + L-Glutamate  (cytosol)
   Genes: k141_36_24

6. Leucine transaminase, EC 2.6.1.42, 2.6.1.6, 2.6.1.67
   2-Oxoglutarate + L-Leucine ⇌ 4-Methyl-2-oxopentanoate + L-Glutamate  (cytosol)
   Genes: k141_36_24

7. Leucine transaminase (irreversible), EC 2.6.1.42, 2.6.1.6, 2.6.1.67
   4-Methyl-2-oxopentanoate + L-Glutamate → 2-Oxoglutarate + L-Leucine  (cytosol)
   Genes: k141_36_58

8. Valine transaminase, EC 2.6.1.42, 2.6.1.6
   2-Oxoglutarate + L-Valine ⇌ 3-Methyl-2-oxobutanoate + L-Glutamate  (cytosol)
   Genes: k141_36_24 or k141_65_187

9. 2-isopropylmalate synthase, EC 2.3.3.13
   3-Methyl-2-oxobutanoate + Acetyl-CoA + H2O → 3-Carboxy-3-hydroxy-4-methylpentanoate + CoA + H+  (cytosol)
   Genes: k141_96_26 or k141_96_29

10. 2-isopropylmalate hydratase, EC 4.2.1.33
   2-Isopropylmaleate + H2O ⇌ 3-Carboxy-3-hydroxy-4-methylpentanoate  (cytosol)
   Genes: k141_96_27 or k141_96_28 or (k141_96_27 and k141_96_28)

11. Valine-pyruvate aminotransferase, EC 2.6.1.66
   3-Methyl-2-oxobutanoate + L-Alanine ⇌ Pyruvate + L-Valine  (cytosol)
   Genes: k141_103_93 or k141_109_59

12. Acetolactate synthase, EC 2.2.1.6
   H+ + 2 Pyruvate → (S)-2-Acetolactate + CO2  (cytosol)
   Genes: k141_144_59 or k141_58_12 or k141_65_289 or (k141_138_18 and k141_58_12) or (k141_138_18 and k141_65_289)

13. Ketol-acid reductoisomerase (2,3-dihydroxy-3-methylbutanoate), EC 1.1.1.383, 1.1.1.86
   (R)-2,3-Dihydroxy-3-methylbutanoate + NADP+ ⇌ (S)-2-Acetolactate + H+ + NADPH  (cytosol)
   Genes: k141_58_9

14. Acyl CoA dehydrogenase  isobutyryl CoA, EC 1.3.99.2
   2 Isobutyryl-CoA + O2 → 2 2-Methylprop-2-enoyl-CoA + 2 H2O  (cytosol)

15. Dihydroxy-acid dehydratase (2,3-dihydroxy-3-methylbutanoate), EC 4.2.1.9
   (R)-2,3-Dihydroxy-3-methylbutanoate → 3-Methyl-2-oxobutanoate + H2O  (cytosol)
   Genes: k141_58_13

16. IBHH
   2 methylbutyraldehyde + NADH ⇌ H+ + Isobutanol + NAD+  (cytosol)
   Genes: k141_103_31

17. 3-isopropylmalate dehydrogenase, EC 1.1.1.85
   3-Carboxy-2-hydroxy-4-methylpentanoate + NAD+ → 3-Carboxy-4-methyl-2-oxopentanoate + H+ + NADH  (cytosol)
   Genes: k141_58_5 or k141_96_25

18. 2-Oxo-4-methyl-3-carboxypentanoate decarboxylation, EC 1.1.1.85
   3-Carboxy-4-methyl-2-oxopentanoate + H+ → 4-Methyl-2-oxopentanoate + CO2  (cytosol)
   Genes: k141_58_5 or k141_96_25 (can also be spontaneous)

19. 3-isopropylmalate dehydratase, EC 4.2.1.33
   3-Carboxy-2-hydroxy-4-methylpentanoate ⇌ 2-Isopropylmaleate + H2O  (cytosol)
   Genes: k141_96_27 or k141_96_28 or (k141_96_27 and k141_96_28)

20. Isovaleryl CoA synthetase
   3-Methylbutanoic acid + ATP + CoA → AMP + Isovaleryl-CoA + Diphosphate  (cytosol)
   Genes: k141_54_169

21. MB2CFO
   FAD + 2-methylbutanoyl-CoA → Trans-2-Methylbut-2-enoyl-CoA + FADH2 + 4 H+  (cytosol)
   Genes: k141_65_278

22. L-threonine deaminase, EC 4.3.1.19
   L-Threonine → 2-Oxobutanoate + Ammonium  (cytosol)
   Genes: k141_138_82 or k141_144_119 or k141_58_12

23. Isoleucine biosynthesi step i
   2-Oxobutanoate + Hydroxy ethyl Thiamin diphosphate → (S)-2-Aceto-2-hydroxybutanoate + Thiamine diphosphate  (cytosol)
   Genes: k141_58_12

Genes: k141_77_94, k141_144_59, k141_58_12, k141_65_289, k141_138_18, k141_58_13, k141_103_31, k141_36_24, k141_58_5, k141_96_25, k141_96_27, k141_96_28, k141_96_26, k141_96_29, k141_54_169, k141_58_9, k141_36_58, k141_65_278, k141_138_82, k141_144_119, k141_65_187, k141_103_93, k141_109_59

Subsystem: Valine, leucine, and isoleucine metabolism